One subsystem of SRR9220158.asm1 (Gibbons-Lab/2021_microbiome_course_data), a genome-scale metabolic model of an organism or community that the file does not name: 3 reactions and 2 genes.
The model file names no subsystems; reactions are grouped by the subsystem or pathway that their identifiers have in BiGG, VMH, KEGG or MetaCyc, so a group may be only a fragment of its pathway.

1. GDOCBIK
   Adenosyl cobinamide + GTP <=> Adenosyl cobinamide phosphate + GDP + H+  (cytosol)
   Genes: k141_208_384

2. SAMU3
   S-Adenosyl-L-methionine + 7 H+ + Uroporphyrinogen III => S-Adenosyl-L-homocysteine + Precorrin-1  (cytosol)
   Genes: k141_46_183

3. ALMPC
   S-Adenosyl-L-methionine + Precorrin-1 => S-Adenosyl-L-homocysteine + Dihydrosirohydrochlorin + 8 H+  (cytosol)
   Genes: k141_46_183

Genes: k141_46_183, k141_208_384

Subsystem: Vitamin B12 and protoheme metabolism